# Metabolic pathways - Pyrobaculum neutrophilum (part 2 of 4)
KEGG pathway tne01100
Organism: Pyrobaculum neutrophilum (Prokaryotes > Archaea > Thermoproteota > Pyrobaculum)
The steps and any description are KEGG's general ones. This genome's genes are matched to them by orthology.

## De novo purine biosynthesis, PRPP + glutamine => IMP (module M00048, partly present)
(3) 5'-Phosphoribosylglycinamide <=> 5'-Phosphoribosyl-N-formylglycinamide. 10-Formyltetrahydrofolate + 5'-Phosphoribosylglycinamide <=> Tetrahydrofolate + 5'-Phosphoribosyl-N-formylglycinamide (R04325, EC 2.1.2.2). Catalysed by phosphoribosylglycinamide formyltransferase 1: Tneu_1910.
(4) 5'-Phosphoribosyl-N-formylglycinamide <=> 2-(Formamido)-N1-(5'-phosphoribosyl)acetamidine. ATP + 5'-Phosphoribosyl-N-formylglycinamide + L-Glutamine + H2O <=> ADP + Orthophosphate + 2-(Formamido)-N1-(5'-phosphoribosyl)acetamidine + L-Glutamate (R04463, EC 6.3.5.3). Catalysed by phosphoribosylformylglycinamidine synthase subunit PurS: Tneu_1906; phosphoribosylformylglycinamidine synthase subunit PurQ / glutaminase: Tneu_1905; phosphoribosylformylglycinamidine synthase subunit PurL: Tneu_1912.
(5) 2-(Formamido)-N1-(5'-phosphoribosyl)acetamidine <=> Aminoimidazole ribotide. ATP + 2-(Formamido)-N1-(5'-phosphoribosyl)acetamidine <=> ADP + Orthophosphate + Aminoimidazole ribotide (R04208, EC 6.3.3.1). Catalysed by phosphoribosylformylglycinamidine cyclo-ligase: Tneu_1903.
(6) Aminoimidazole ribotide <=> 5-Carboxyamino-1-(5-phospho-D-ribosyl)imidazole. ATP + Aminoimidazole ribotide + HCO3- <=> ADP + Orthophosphate + 5-Carboxyamino-1-(5-phospho-D-ribosyl)imidazole (R07404, EC 6.3.4.18). Catalysed by 5-(carboxyamino)imidazole ribonucleotide synthase: Tneu_1914.
(7) 5-Carboxyamino-1-(5-phospho-D-ribosyl)imidazole <=> 1-(5-Phospho-D-ribosyl)-5-amino-4-imidazolecarboxylate (R07405, EC 5.4.99.18). Catalysed by 5-(carboxyamino)imidazole ribonucleotide mutase: Tneu_1913.
(8) 1-(5-Phospho-D-ribosyl)-5-amino-4-imidazolecarboxylate <=> 1-(5'-Phosphoribosyl)-5-amino-4-(N-succinocarboxamide)-imidazole. ATP + 1-(5-Phospho-D-ribosyl)-5-amino-4-imidazolecarboxylate + L-Aspartate <=> ADP + Orthophosphate + 1-(5'-Phosphoribosyl)-5-amino-4-(N-succinocarboxamide)-imidazole (R04591, EC 6.3.2.6). Catalysed by phosphoribosylaminoimidazole-succinocarboxamide synthase: Tneu_1908.
(9) 1-(5'-Phosphoribosyl)-5-amino-4-(N-succinocarboxamide)-imidazole <=> 1-(5'-Phosphoribosyl)-5-amino-4-imidazolecarboxamide. 1-(5'-Phosphoribosyl)-5-amino-4-(N-succinocarboxamide)-imidazole <=> Fumarate + 1-(5'-Phosphoribosyl)-5-amino-4-imidazolecarboxamide (R04559, EC 4.3.2.2). Catalysed by adenylosuccinate lyase: Tneu_0147.
(10) 1-(5'-Phosphoribosyl)-5-amino-4-imidazolecarboxamide <=> 1-(5'-Phosphoribosyl)-5-formamido-4-imidazolecarboxamide. Formate + ATP + 1-(5'-Phosphoribosyl)-5-amino-4-imidazolecarboxamide <=> ADP + Orthophosphate + 1-(5'-Phosphoribosyl)-5-formamido-4-imidazolecarboxamide (R06975, EC 6.3.4.23). Catalysed by 5-formaminoimidazole-4-carboxamide-1-(beta)-D-ribofuranosyl 5'-monophosphate synthetase: Tneu_1918, Tneu_1919.
(11) 1-(5'-Phosphoribosyl)-5-formamido-4-imidazolecarboxamide <=> IMP. Reaction R01127. No gene is listed for this step.

## Glycolysis (Embden-Meyerhof pathway), glucose => pyruvate (module M00001, partly present)
(1) alpha-D-Glucose <=> alpha-D-Glucose 6-phosphate. ATP + alpha-D-Glucose <=> ADP + alpha-D-Glucose 6-phosphate (R01786, EC 2.7.1.2). Catalysed by glucokinase: Tneu_1302.
(2) alpha-D-Glucose 6-phosphate <=> D-Fructose 6-phosphate (R13199, EC 5.3.1.9). Catalysed by glucose/mannose-6-phosphate isomerase: Tneu_0669.
(3) D-Fructose 6-phosphate <=> D-Fructose 1,6-bisphosphate. Reaction R00756 or R05805. No gene is listed for this step.
(4) D-Fructose 1,6-bisphosphate <=> Glycerone phosphate + D-Glyceraldehyde 3-phosphate (R01068, EC 4.1.2.13). Catalysed by fructose 1,6-bisphosphate aldolase/phosphatase: Tneu_0133.
(5) Glycerone phosphate <=> D-Glyceraldehyde 3-phosphate. D-Glyceraldehyde 3-phosphate <=> Glycerone phosphate (R01015, EC 5.3.1.1). Catalysed by triosephosphate isomerase (TIM): Tneu_0616.
(6) D-Glyceraldehyde 3-phosphate <=> 3-Phospho-D-glyceroyl phosphate. D-Glyceraldehyde 3-phosphate + Orthophosphate + NAD+ <=> 3-Phospho-D-glyceroyl phosphate + NADH + H+ (R01061, EC 1.2.1.59). Catalysed by glyceraldehyde-3-phosphate dehydrogenase (NAD(P)+) (phosphorylating): Tneu_0730. Alternatively: D-Glyceraldehyde 3-phosphate + Orthophosphate + NADP+ <=> 3-Phospho-D-glyceroyl phosphate + NADPH + H+ (R01063, EC 1.2.1.59). Catalysed by glyceraldehyde-3-phosphate dehydrogenase (NAD(P)+) (phosphorylating): Tneu_0730.
(7) 3-Phospho-D-glyceroyl phosphate <=> 3-Phospho-D-glycerate. ATP + 3-Phospho-D-glycerate <=> ADP + 3-Phospho-D-glyceroyl phosphate (R01512, EC 2.7.2.3). Catalysed by phosphoglycerate kinase: Tneu_0731.
* Alternative to steps 6-7: D-Glyceraldehyde 3-phosphate <=> 3-Phospho-D-glycerate. D-Glyceraldehyde 3-phosphate + H2O + 2 Oxidized ferredoxin <=> 3-Phospho-D-glycerate + 2 H+ + 2 Reduced ferredoxin (R07159, EC 1.2.7.6). Catalysed by glyceraldehyde-3-phosphate dehydrogenase (ferredoxin): Tneu_0174.
(8) 3-Phospho-D-glycerate <=> 2-Phospho-D-glycerate. 2-Phospho-D-glycerate <=> 3-Phospho-D-glycerate (R01518, EC 5.4.2.12). Catalysed by 2,3-bisphosphoglycerate-independent phosphoglycerate mutase: Tneu_1474.
(9) 2-Phospho-D-glycerate <=> Phosphoenolpyruvate. 2-Phospho-D-glycerate <=> Phosphoenolpyruvate + H2O (R00658, EC 4.2.1.11). Catalysed by enolase 1/2/3: Tneu_0053.
(10) Phosphoenolpyruvate <=> Pyruvate. Reaction R00200. No gene is listed for this step.

## Cobalamin biosynthesis, anaerobic, uroporphyrinogen III => sirohydrochlorin => cobyrinate a,c-diamide (module M00924, partly present)
(1) Uroporphyrinogen III <=> Precorrin 2. 2 S-Adenosyl-L-methionine + Uroporphyrinogen III <=> 2 S-Adenosyl-L-homocysteine + Precorrin 2 (R03194, EC 2.1.1.107). Catalysed by uroporphyrin-III C-methyltransferase: Tneu_0336, Tneu_1899.
(2) Precorrin 2 <=> Sirohydrochlorin. Precorrin 2 + NAD+ <=> Sirohydrochlorin + NADH + H+ (R03947, EC 1.3.1.76). Catalysed by precorrin-2 dehydrogenase: Tneu_1896.
(3) Sirohydrochlorin <=> Cobalt-sirohydrochlorin. Reaction R05807. No gene is listed for this step.
(4) Cobalt-sirohydrochlorin <=> Cobalt-factor III. Cobalt-sirohydrochlorin + S-Adenosyl-L-methionine <=> Cobalt-factor III + S-Adenosyl-L-homocysteine (R05808, EC 2.1.1.151). Catalysed by precorrin-2/cobalt-factor-2 C20-methyltransferase: Tneu_0300.
(5) Cobalt-factor III <=> Cobalt-precorrin 4. S-Adenosyl-L-methionine + Cobalt-factor III + Reduced acceptor <=> S-Adenosyl-L-homocysteine + Cobalt-precorrin 4 + Acceptor (R11580, EC 2.1.1.272). Catalysed by precorrin-3B C17-methyltransferase / cobalt-factor III methyltransferase: Tneu_0297.
(6) Cobalt-precorrin 4 <=> Cobalt-precorrin 5A. Cobalt-precorrin 4 + S-Adenosyl-L-methionine <=> Cobalt-precorrin 5A + S-Adenosyl-L-homocysteine (R05810, EC 2.1.1.271). Catalysed by precorrin-4/cobalt-precorrin-4 C11-methyltransferase: Tneu_0301.
(7) Cobalt-precorrin 5A <=> Cobalt-precorrin 5B. Cobalt-precorrin 5A + H2O <=> Cobalt-precorrin 5B + Acetaldehyde (R07772, EC 3.7.1.12). Catalysed by cobalt-precorrin 5A hydrolase: Tneu_0291.
(8) Cobalt-precorrin 5B <=> Cobalt-precorrin 6. Cobalt-precorrin 5B + S-Adenosyl-L-methionine <=> Cobalt-precorrin 6 + S-Adenosyl-L-homocysteine (R07773, EC 2.1.1.195). Catalysed by cobalt-precorrin-5B (C1)-methyltransferase: Tneu_0298.
(9) Cobalt-precorrin 6 <=> Cobalt-dihydro-precorrin 6. Reaction R05812. No gene is listed for this step.
(10) Cobalt-dihydro-precorrin 6 <=> Cobalt-precorrin 7. Cobalt-dihydro-precorrin 6 + S-Adenosyl-L-methionine <=> Cobalt-precorrin 7 + S-Adenosyl-L-homocysteine + CO2 (R07774, EC 2.1.1.196). Catalysed by cobalt-precorrin-6B (C15)-methyltransferase: Tneu_0299.
(11) Cobalt-precorrin 7 <=> Cobalt-precorrin 8. Reaction R07775. No gene is listed for this step.
(12) Cobalt-precorrin 8 <=> Cobyrinate (R05814, EC 5.4.99.60). Catalysed by precorrin-8X/cobalt-precorrin-8 methylmutase: Tneu_0296.
(13) Cobyrinate <=> Cob(II)yrinate a,c diamide. Cobyrinate + 2 L-Glutamine + 2 ATP + 2 H2O <=> Cob(II)yrinate a,c diamide + 2 L-Glutamate + 2 ADP + 2 Orthophosphate (R05815, EC 6.3.5.11). Catalysed by cobyrinic acid a,c-diamide synthase: Tneu_0337.

## Valine/isoleucine biosynthesis, pyruvate => valine / 2-oxobutanoate => isoleucine (module M00019, partly present)
(1) Pyruvate <=> (S)-2-Acetolactate. (S)-2-Acetolactate + CO2 <=> 2 Pyruvate (R00226, EC 2.2.1.6). Catalysed by acetolactate synthase I/II/III large subunit: Tneu_1543; acetolactate synthase II small subunit: Tneu_1542.
(2) (S)-2-Acetolactate <=> 3-Hydroxy-3-methyl-2-oxobutanoic acid (R05071, EC 1.1.1.86). Catalysed by ketol-acid reductoisomerase: Tneu_1541.
(3) 3-Hydroxy-3-methyl-2-oxobutanoic acid => (R)-2,3-Dihydroxy-3-methylbutanoate. (R)-2,3-Dihydroxy-3-methylbutanoate + NADP+ <=> 3-Hydroxy-3-methyl-2-oxobutanoic acid + NADPH + H+ (R04440, EC 1.1.1.86). Catalysed by ketol-acid reductoisomerase: Tneu_1541.
* Alternative to steps 2-3: (S)-2-Acetolactate => (R)-2,3-Dihydroxy-3-methylbutanoate. (R)-2,3-Dihydroxy-3-methylbutanoate + NADP+ <=> (S)-2-Acetolactate + NADPH + H+ (R04439, EC 1.1.1.86). Catalysed by ketol-acid reductoisomerase: Tneu_1541.
(4) (R)-2,3-Dihydroxy-3-methylbutanoate <=> 3-Methyl-2-oxobutanoic acid. (R)-2,3-Dihydroxy-3-methylbutanoate <=> 3-Methyl-2-oxobutanoic acid + H2O (R04441, EC 4.2.1.9). Catalysed by dihydroxy-acid dehydratase: Tneu_1925.
(5) 3-Methyl-2-oxobutanoic acid <=> L-Valine. Reaction R01214. No gene is listed for this step.
(6) New starting compound: 2-Oxobutanoate <=> (S)-2-Aceto-2-hydroxybutanoate. Pyruvate + 2-Oxobutanoate <=> (S)-2-Aceto-2-hydroxybutanoate + CO2 (R08648, EC 2.2.1.6). Catalysed by acetolactate synthase I/II/III large subunit: Tneu_1543; acetolactate synthase II small subunit: Tneu_1542.
(7) (S)-2-Aceto-2-hydroxybutanoate <=> (R)-3-Hydroxy-3-methyl-2-oxopentanoate (R05069, EC 1.1.1.86). Catalysed by ketol-acid reductoisomerase: Tneu_1541.
(8) (R)-3-Hydroxy-3-methyl-2-oxopentanoate => (R)-2,3-Dihydroxy-3-methylpentanoate. (R)-2,3-Dihydroxy-3-methylpentanoate + NADP+ <=> (R)-3-Hydroxy-3-methyl-2-oxopentanoate + NADPH + H+ (R05068, EC 1.1.1.86). Catalysed by ketol-acid reductoisomerase: Tneu_1541.
(9) (R)-2,3-Dihydroxy-3-methylpentanoate <=> (S)-3-Methyl-2-oxopentanoic acid. (R)-2,3-Dihydroxy-3-methylpentanoate <=> (S)-3-Methyl-2-oxopentanoic acid + H2O (R05070, EC 4.2.1.9). Catalysed by dihydroxy-acid dehydratase: Tneu_1925.
(10) (S)-3-Methyl-2-oxopentanoic acid <=> L-Isoleucine. Reaction R02199. No gene is listed for this step.

## Deoxyribonucleotide biosynthesis, ADP/GDP/CDP/UDP => dATP/dGTP/dCTP/dUTP (module M00053, partly present)
(1) ADP <=> dADP. dADP + Thioredoxin disulfide + H2O <=> Thioredoxin + ADP (R02017, EC 1.17.4.1). Catalysed by ribonucleoside-diphosphate reductase alpha chain: Tneu_1608.
(2) dADP <=> dATP. ATP + dADP <=> ADP + dATP (R01137, EC 2.7.4.6). Catalysed by nucleoside-diphosphate kinase: Tneu_0651.
(3) New starting compound: GDP <=> dGDP. dGDP + Thioredoxin disulfide + H2O <=> GDP + Thioredoxin (R02019, EC 1.17.4.1). Catalysed by ribonucleoside-diphosphate reductase alpha chain: Tneu_1608.
(4) dGDP <=> dGTP. ATP + dGDP <=> ADP + dGTP (R01857, EC 2.7.4.6). Catalysed by nucleoside-diphosphate kinase: Tneu_0651.
(5) New starting compound: CDP <=> dCDP. dCDP + Thioredoxin disulfide + H2O <=> Thioredoxin + CDP (R02024, EC 1.17.4.1). Catalysed by ribonucleoside-diphosphate reductase alpha chain: Tneu_1608.
(6) dCDP <=> dCTP. ATP + dCDP <=> ADP + dCTP (R02326, EC 2.7.4.6). Catalysed by nucleoside-diphosphate kinase: Tneu_0651.
(7) New starting compound: UDP <=> dUDP. dUDP + Thioredoxin disulfide + H2O <=> Thioredoxin + UDP (R02018, EC 1.17.4.1). Catalysed by ribonucleoside-diphosphate reductase alpha chain: Tneu_1608.
(8) dUDP <=> dUTP. ATP + dUDP <=> ADP + dUTP (R02331, EC 2.7.4.6). Catalysed by nucleoside-diphosphate kinase: Tneu_0651.

## Methionine biosynthesis, aspartate => homoserine => methionine (module M00017, partly present)
(1) L-Aspartate <=> 4-Phospho-L-aspartate. Reaction R00480 (Tneu_1840), as in step 1 of module M00018.
(2) 4-Phospho-L-aspartate <=> L-Aspartate 4-semialdehyde. Reaction R02291 (Tneu_1841), as in step 2 of module M00018.
(3) L-Aspartate 4-semialdehyde <=> L-Homoserine. Reaction R01773 (Tneu_1842), as in step 3 of module M00018. Alternatively: Reaction R01775 (Tneu_1842), as in step 3 of module M00018.
(4) L-Homoserine <=> O-Succinyl-L-homoserine. Reaction R01777. No gene is listed for this step.
(5) O-Succinyl-L-homoserine <=> L-Cystathionine. O-Succinyl-L-homoserine + L-Cysteine <=> L-Cystathionine + Succinate (R03260, EC 2.5.1.48). Catalysed by cystathionine gamma-synthase: Tneu_0243.
(6) From the product of step 3: L-Homoserine <=> O-Phospho-L-homoserine. Reaction R01771 (Tneu_0972), as in step 4 of module M00018.
(7) O-Phospho-L-homoserine <=> L-Cystathionine. Reaction R13363. No gene is listed for this step.
(8) L-Cystathionine <=> L-Homocysteine. Reaction R01286. No gene is listed for this step.
(9) L-Homocysteine <=> L-Methionine. 5-Methyltetrahydropteroyltri-L-glutamate + L-Homocysteine <=> Tetrahydropteroyltri-L-glutamate + L-Methionine (R04405, EC 2.1.1.14). Catalysed by 5-methyltetrahydropteroyltriglutamate--homocysteine methyltransferase: Tneu_0945.

## Siroheme biosynthesis, glutamyl-tRNA => siroheme (module M00846, partly present)
(1) L-Glutamyl-tRNA(Glu) <=> (S)-4-Amino-5-oxopentanoate. L-Glutamyl-tRNA(Glu) + NADPH + H+ <=> (S)-4-Amino-5-oxopentanoate + tRNA(Glu) + NADP+ (R04109, EC 1.2.1.70). Catalysed by glutamyl-tRNA reductase: Tneu_1917.
(2) (S)-4-Amino-5-oxopentanoate <=> 5-Aminolevulinate. 5-Aminolevulinate <=> (S)-4-Amino-5-oxopentanoate (R02272, EC 5.4.3.8). Catalysed by glutamate-1-semialdehyde 2,1-aminomutase: Tneu_1900.
(3) 5-Aminolevulinate <=> Porphobilinogen. 2 5-Aminolevulinate <=> Porphobilinogen + 2 H2O (R00036, EC 4.2.1.24). Catalysed by porphobilinogen synthase: Tneu_0957.
(4) Porphobilinogen <=> Hydroxymethylbilane. 4 Porphobilinogen + H2O <=> Hydroxymethylbilane + 4 Ammonia (R00084, EC 2.5.1.61). Catalysed by hydroxymethylbilane synthase: Tneu_0968.
(5) Hydroxymethylbilane <=> Uroporphyrinogen III. Hydroxymethylbilane <=> Uroporphyrinogen III + H2O (R03165, EC 4.2.1.75). Catalysed by uroporphyrinogen-III synthase: Tneu_0287, Tneu_1898.
(6) Uroporphyrinogen III <=> Precorrin 2. Reaction R03194 (Tneu_0336, Tneu_1899), as in step 1 of module M00924.
(7) Precorrin 2 <=> Sirohydrochlorin. Reaction R03947 (Tneu_1896), as in step 2 of module M00924.
(8) Sirohydrochlorin <=> Siroheme. Reaction R02864. No gene is listed for this step.

## Cobalamin biosynthesis, aerobic, uroporphyrinogen III => precorrin 2 => cobyrinate a,c-diamide (module M00925, partly present)
(1) Uroporphyrinogen III <=> Precorrin 2. Reaction R03194 (Tneu_0336, Tneu_1899), as in step 1 of module M00924.
(2) Precorrin 2 <=> Precorrin 3A. S-Adenosyl-L-methionine + Precorrin 2 <=> S-Adenosyl-L-homocysteine + Precorrin 3A + H+ (R03948, EC 2.1.1.130). Catalysed by precorrin-2/cobalt-factor-2 C20-methyltransferase: Tneu_0300.
(3) Precorrin 3A <=> Precorrin 3B. Reaction R05217. No gene is listed for this step.
(4) Precorrin 3B <=> Precorrin 4. S-Adenosyl-L-methionine + Precorrin 3B <=> S-Adenosyl-L-homocysteine + Precorrin 4 (R05180, EC 2.1.1.131). Catalysed by precorrin-3B C17-methyltransferase / cobalt-factor III methyltransferase: Tneu_0297.
(5) Precorrin 4 <=> Precorrin 5. S-Adenosyl-L-methionine + Precorrin 4 <=> S-Adenosyl-L-homocysteine + Precorrin 5 (R05181, EC 2.1.1.133). Catalysed by precorrin-4/cobalt-precorrin-4 C11-methyltransferase: Tneu_0301.
(6) Precorrin 5 <=> Precorrin 6X. Reaction R05219. No gene is listed for this step.
(7) Precorrin 6X <=> Precorrin 6Y. Reaction R05150. No gene is listed for this step.
(8) Precorrin 6Y <=> Precorrin 8X. Reaction R05149. No gene is listed for this step.
(9) Precorrin 8X <=> Hydrogenobyrinate (R05177, EC 5.4.99.61). Catalysed by precorrin-8X/cobalt-precorrin-8 methylmutase: Tneu_0296.
(10) Hydrogenobyrinate <=> Hydrogenobyrinate a,c diamide. Hydrogenobyrinate + 2 L-Glutamine + 2 ATP + 2 H2O <=> Hydrogenobyrinate a,c diamide + 2 Orthophosphate + 2 L-Glutamate + 2 ADP (R05224, EC 6.3.5.9). Catalysed by cobyrinic acid a,c-diamide synthase: Tneu_0337.
(11) Hydrogenobyrinate a,c diamide <=> Cob(II)yrinate a,c diamide. Hydrogenobyrinate a,c diamide + Cobalt ion + ATP + H2O <=> Cob(II)yrinate a,c diamide + Orthophosphate + ADP + H+ (R05227, EC 6.6.1.2). Catalysed by cobaltochelatase CobN: Tneu_0376.

## Shikimate pathway, phosphoenolpyruvate + erythrose-4P => chorismate (module M00022, partly present)
(1) Phosphoenolpyruvate + D-Erythrose 4-phosphate <=> 2-Dehydro-3-deoxy-D-arabino-heptonate 7-phosphate. Phosphoenolpyruvate + D-Erythrose 4-phosphate + H2O <=> 2-Dehydro-3-deoxy-D-arabino-heptonate 7-phosphate + Orthophosphate (R01826, EC 2.5.1.54). Catalysed by 3-deoxy-7-phosphoheptulonate synthase: Tneu_0792.
(2) 2-Dehydro-3-deoxy-D-arabino-heptonate 7-phosphate <=> 3-Dehydroquinate. 2-Dehydro-3-deoxy-D-arabino-heptonate 7-phosphate <=> 3-Dehydroquinate + Orthophosphate (R03083, EC 4.2.3.4). Catalysed by 3-dehydroquinate synthase: Tneu_0788.
(3) 3-Dehydroquinate <=> 3-Dehydroshikimate. 3-Dehydroquinate <=> 3-Dehydroshikimate + H2O (R03084, EC 4.2.1.10). Catalysed by 3-dehydroquinate dehydratase I: Tneu_0808.
(4) 3-Dehydroshikimate <=> Shikimate. Reaction R02413. No gene is listed for this step.
(5) Shikimate <=> Shikimate 3-phosphate. ATP + Shikimate <=> ADP + Shikimate 3-phosphate (R02412, EC 2.7.1.71). Catalysed by shikimate kinase: Tneu_0811.
(6) Shikimate 3-phosphate <=> 5-O-(1-Carboxyvinyl)-3-phosphoshikimate. Phosphoenolpyruvate + Shikimate 3-phosphate <=> Orthophosphate + 5-O-(1-Carboxyvinyl)-3-phosphoshikimate (R03460, EC 2.5.1.19). Catalysed by 3-phosphoshikimate 1-carboxyvinyltransferase: Tneu_0787.
(7) 5-O-(1-Carboxyvinyl)-3-phosphoshikimate <=> Chorismate. 5-O-(1-Carboxyvinyl)-3-phosphoshikimate <=> Chorismate + Orthophosphate (R01714, EC 4.2.3.5). Catalysed by chorismate synthase: Tneu_0780.

## PreQ1 biosynthesis, GTP => 7-Aminomethyl-7-deazaguanine (module M00988, partly present)
(1) GTP <=> Formamidopyrimidine nucleoside triphosphate. GTP + H2O <=> Formamidopyrimidine nucleoside triphosphate (R00428, EC 3.5.4.16). Catalysed by GTP cyclohydrolase IA: Tneu_0661.
(2) Formamidopyrimidine nucleoside triphosphate <=> 2,5-Diaminopyrimidine nucleoside triphosphate. Formamidopyrimidine nucleoside triphosphate + H2O <=> 2,5-Diaminopyrimidine nucleoside triphosphate + Formate (R05046, EC 3.5.4.16). Catalysed by GTP cyclohydrolase IA: Tneu_0661.
(3) 2,5-Diaminopyrimidine nucleoside triphosphate <=> 2,5-Diamino-6-(5'-triphosphoryl-3',4'-trihydroxy-2'-oxopentyl)-amino-4-oxopyrimidine (R05048, EC 3.5.4.16). Catalysed by GTP cyclohydrolase IA: Tneu_0661.
(4) 2,5-Diamino-6-(5'-triphosphoryl-3',4'-trihydroxy-2'-oxopentyl)-amino-4-oxopyrimidine <=> 7,8-Dihydroneopterin 3'-triphosphate. 7,8-Dihydroneopterin 3'-triphosphate + H2O <=> 2,5-Diamino-6-(5'-triphosphoryl-3',4'-trihydroxy-2'-oxopentyl)-amino-4-oxopyrimidine (R04639, EC 3.5.4.16). Catalysed by GTP cyclohydrolase IA: Tneu_0661.
(5) 7,8-Dihydroneopterin 3'-triphosphate <=> 6-Carboxy-5,6,7,8-tetrahydropterin. Reaction R09959. No gene is listed for this step.
(6) 6-Carboxy-5,6,7,8-tetrahydropterin <=> 7-Carboxy-7-carbaguanine. 6-Carboxy-5,6,7,8-tetrahydropterin <=> 7-Carboxy-7-carbaguanine + Ammonia (R10002, EC 4.3.99.3). Catalysed by 7-carboxy-7-deazaguanine synthase: Tneu_0949.
(7) 7-Carboxy-7-carbaguanine <=> 7-Cyano-7-carbaguanine. 2 ATP + Ammonia + 7-Carboxy-7-carbaguanine <=> 2 AMP + 2 Diphosphate + 7-Cyano-7-carbaguanine (R09978, EC 6.3.4.20). Catalysed by 7-cyano-7-deazaguanine synthase: Tneu_1266.
(8) 7-Cyano-7-carbaguanine <=> 7-Aminomethyl-7-carbaguanine. Reaction R07605. No gene is listed for this step.

## Pyrimidine deoxyribonucleotide biosynthesis, UDP => dTTP (module M00938, partly present)
(1) UDP <=> dUDP. Reaction R02018 (Tneu_1608), as in step 7 of module M00053.
(2) dUDP <=> dUTP. Reaction R02331 (Tneu_0651), as in step 8 of module M00053.
(3) dUTP <=> dUMP. Reaction R02100. No gene is listed for this step.
(4) dUMP <=> dTMP. 5,10-Methylenetetrahydrofolate + dUMP + NADPH + H+ <=> Tetrahydrofolate + dTMP + NADP+ (R06613, EC 2.1.1.148). Catalysed by thymidylate synthase (FAD): Tneu_0769.
(5) dTMP <=> dTDP. ATP + dTMP <=> ADP + dTDP (R02094, EC 2.7.4.9). Catalysed by dTMP kinase: Tneu_0144.
(6) dTDP <=> dTTP. ATP + dTDP <=> ADP + dTTP (R02093, EC 2.7.4.6). Catalysed by nucleoside-diphosphate kinase: Tneu_0651.

## Riboflavin biosynthesis, fungi, GTP => riboflavin/FMN/FAD (module M00911, partly present)
(1) GTP <=> 2,5-Diamino-6-(5-phospho-D-ribosylamino)pyrimidin-4(3H)-one. Reaction R00425. No gene is listed for this step.
(2) 2,5-Diamino-6-(5-phospho-D-ribosylamino)pyrimidin-4(3H)-one => 2,5-Diamino-6-(5-phospho-D-ribitylamino)pyrimidin-4(3H)-one. 2,5-Diamino-6-(5-phospho-D-ribosylamino)pyrimidin-4(3H)-one + NADH + H+ <=> 2,5-Diamino-6-(5-phospho-D-ribitylamino)pyrimidin-4(3H)-one + NAD+ (R09375, EC 1.1.1.302). Catalysed by 2,5-diamino-6-(ribosylamino)-4(3H)-pyrimidinone 5'-phosphate reductase: Tneu_1742. Alternatively: 2,5-Diamino-6-(5-phospho-D-ribosylamino)pyrimidin-4(3H)-one + NADPH + H+ <=> 2,5-Diamino-6-(5-phospho-D-ribitylamino)pyrimidin-4(3H)-one + NADP+ (R09376, EC 1.1.1.302). Catalysed by 2,5-diamino-6-(ribosylamino)-4(3H)-pyrimidinone 5'-phosphate reductase: Tneu_1742.
(3) 2,5-Diamino-6-(5-phospho-D-ribitylamino)pyrimidin-4(3H)-one <=> 5-Amino-6-(5'-phospho-D-ribitylamino)uracil. Reaction R09377. No gene is listed for this step.
(4) 5-Amino-6-(5'-phospho-D-ribitylamino)uracil <=> 5-Amino-6-(1-D-ribitylamino)uracil. Reaction R07280. No gene is listed for this step.
(5) New starting compound: D-Ribulose 5-phosphate <=> L-3,4-Dihydroxybutan-2-one 4-phosphate. D-Ribulose 5-phosphate <=> L-3,4-Dihydroxybutan-2-one 4-phosphate + Formate (R07281, EC 4.1.99.12). Catalysed by 3,4-dihydroxy 2-butanone 4-phosphate synthase: Tneu_1741.
(6) 5-Amino-6-(1-D-ribitylamino)uracil + L-3,4-Dihydroxybutan-2-one 4-phosphate <=> 6,7-Dimethyl-8-(D-ribityl)lumazine. 5-Amino-6-(1-D-ribitylamino)uracil + L-3,4-Dihydroxybutan-2-one 4-phosphate <=> 6,7-Dimethyl-8-(D-ribityl)lumazine + 2 H2O + Orthophosphate (R04457, EC 2.5.1.78). Catalysed by 6,7-dimethyl-8-ribityllumazine synthase: Tneu_1540.
(7) 6,7-Dimethyl-8-(D-ribityl)lumazine <=> Riboflavin. 2 6,7-Dimethyl-8-(D-ribityl)lumazine <=> Riboflavin + 5-Amino-6-(1-D-ribitylamino)uracil (R00066, EC 2.5.1.9). Catalysed by riboflavin synthase: Tneu_1285.
(8) Riboflavin <=> FMN. Reaction R00549. No gene is listed for this step.
(9) FMN <=> FAD. ATP + FMN <=> Diphosphate + FAD (R00161, EC 2.7.7.2). Catalysed by FAD synthetase: Tneu_1979.

## Methylcitrate cycle (module M00982, partly present)
(1) Oxaloacetate + Propanoyl-CoA <=> 2-Methylcitrate. 2-Methylcitrate + CoA <=> Propanoyl-CoA + Oxaloacetate + H2O (R00931, EC 2.3.3.5). Catalysed by 2-methylcitrate synthase: Tneu_0713.
(2) 2-Methylcitrate <=> 2-Methyl-trans-aconitate. Reaction R11263. No gene is listed for this step.
(3) 2-Methyl-trans-aconitate <=> (Z)-But-2-ene-1,2,3-tricarboxylate. Reaction R11264. No gene is listed for this step.
(4) (Z)-But-2-ene-1,2,3-tricarboxylate <=> (2S,3R)-3-Hydroxybutane-1,2,3-tricarboxylate. (2S,3R)-3-Hydroxybutane-1,2,3-tricarboxylate <=> (Z)-But-2-ene-1,2,3-tricarboxylate + H2O (R04425, EC 4.2.1.99). Catalysed by aconitate hydratase A / 2-methylisocitrate dehydratase: Tneu_0614.
(5) (2S,3R)-3-Hydroxybutane-1,2,3-tricarboxylate <=> Succinate. Reaction R00409. No gene is listed for this step.
(6) Succinate <=> Fumarate. Reaction R02164 (Tneu_0423, Tneu_0424), as in step 6 of module M00374.
(7) Fumarate <=> (S)-Malate. Reaction R01082 (Tneu_1335, Tneu_1334), as in step 5 of module M00374.
(8) (S)-Malate <=> Oxaloacetate. Reaction R00342 (Tneu_1509), as in step 4 of module M00374.

## NAD biosynthesis, aspartate => quinolinate => NAD (module M00115, partly present)
(1) L-Aspartate <=> Iminoaspartate. Reaction R00481 or R07410 or R07407. No gene is listed for this step.
(2) Iminoaspartate <=> Quinolinate. Quinolinate + 2 H2O + Orthophosphate <=> Iminoaspartate + Glycerone phosphate (R04292, EC 2.5.1.72). Catalysed by quinolinate synthase: Tneu_0531.
(3) Quinolinate <=> Nicotinate D-ribonucleotide. Nicotinate D-ribonucleotide + Diphosphate + CO2 <=> Quinolinate + 5-Phospho-alpha-D-ribose 1-diphosphate (R03348, EC 2.4.2.19). Catalysed by nicotinate-nucleotide pyrophosphorylase (carboxylating): Tneu_0532.
(4) Nicotinate D-ribonucleotide <=> Deamino-NAD+. ATP + Nicotinate D-ribonucleotide <=> Diphosphate + Deamino-NAD+ (R03005, EC 2.7.7.1). Catalysed by nicotinamide-nucleotide adenylyltransferase: Tneu_0591, Tneu_1430.
(5) Deamino-NAD+ <=> NAD+. ATP + Deamino-NAD+ + Ammonia <=> AMP + Diphosphate + NAD+ (R00189, EC 6.3.1.5). Catalysed by NAD+ synthase: Tneu_0248, Tneu_0526.

## Methionine degradation (module M00035, partly present)
(1) L-Methionine <=> S-Adenosyl-L-methionine. Orthophosphate + Diphosphate + S-Adenosyl-L-methionine <=> ATP + L-Methionine + H2O (R00177, EC 2.5.1.6). Catalysed by S-adenosylmethionine synthetase: Tneu_1975.
(2) S-Adenosyl-L-methionine <=> S-Adenosyl-L-homocysteine. S-Adenosyl-L-methionine + DNA cytosine <=> S-Adenosyl-L-homocysteine + 5-Methylcytosine in DNA (R04858, EC 2.1.1.37). Catalysed by DNA (cytosine-5)-methyltransferase 1: Tneu_0429, Tneu_0700.
(3) S-Adenosyl-L-homocysteine <=> L-Homocysteine. S-Adenosyl-L-homocysteine + H2O <=> Adenosine + L-Homocysteine (R00192, EC 3.13.2.1). Catalysed by adenosylhomocysteinase: Tneu_1599.
(4) L-Serine + L-Homocysteine <=> L-Cystathionine. Reaction R01290. No gene is listed for this step.

## Guanine ribonucleotide biosynthesis, IMP => GDP,GTP (module M00050, partly present)
(1) IMP <=> Xanthosine 5'-phosphate. Reaction R01130. No gene is listed for this step.
(2) Xanthosine 5'-phosphate <=> GMP. ATP + Xanthosine 5'-phosphate + Ammonia <=> AMP + Diphosphate + GMP (R01230, EC 6.3.5.2). Catalysed by GMP synthase (glutamine-hydrolysing): Tneu_1516. Alternatively: ATP + Xanthosine 5'-phosphate + L-Glutamine + H2O <=> AMP + Diphosphate + GMP + L-Glutamate (R01231, EC 6.3.5.2). Catalysed by GMP synthase (glutamine-hydrolysing): Tneu_1516.
(3) GMP <=> GDP. Reaction R00332. No gene is listed for this step.
(4) GDP <=> GTP. ATP + GDP <=> ADP + GTP (R00330, EC 2.7.4.6). Catalysed by nucleoside-diphosphate kinase: Tneu_0651.

## Polyamine biosynthesis, arginine => agmatine => putrescine => spermidine (module M00133, partly present)
(1) L-Arginine <=> Agmatine. Reaction R00566. No gene is listed for this step.
(2) Agmatine <=> Putrescine. Agmatine + H2O <=> Putrescine + Urea (R01157, EC 3.5.3.11). Catalysed by agmatinase: Tneu_1431.
(3) New starting compound: S-Adenosyl-L-methionine <=> S-Adenosylmethioninamine. S-Adenosyl-L-methionine + H+ <=> S-Adenosylmethioninamine + CO2 (R00178, EC 4.1.1.50). Catalysed by S-adenosylmethionine decarboxylase: Tneu_0611, Tneu_0734.
(4) S-Adenosylmethioninamine + Putrescine <=> Spermidine. S-Adenosylmethioninamine + Putrescine <=> 5'-Methylthioadenosine + Spermidine (R01920, EC 2.5.1.16). Catalysed by spermidine synthase: Tneu_0239.

## C1-unit interconversion, prokaryotes (module M00140, partly present)
(1) Tetrahydrofolate <=> 5,10-Methylenetetrahydrofolate. 5,10-Methylenetetrahydrofolate + Glycine + H2O <=> Tetrahydrofolate + L-Serine (R00945, EC 2.1.2.1). Catalysed by glycine hydroxymethyltransferase: Tneu_0045.
(2) 5,10-Methylenetetrahydrofolate <=> 5,10-Methenyltetrahydrofolate. 5,10-Methylenetetrahydrofolate + NADP+ <=> 5,10-Methenyltetrahydrofolate + NADPH (R01220, EC 1.5.1.5). Catalysed by methylenetetrahydrofolate dehydrogenase (NADP+) / methenyltetrahydrofolate cyclohydrolase: Tneu_1909.
